Alternate Carbon and Nitrogen source, Amines and Polyamines Metabolism in an organism or community that the file does not name
Subsystem of SRR9220361.asm1 (Gibbons-Lab/2021_microbiome_course_data), a genome-scale metabolic model of an organism or community that the file does not name. It holds 7 reactions and 2 genes.
The model file names no subsystems; reactions are grouped by the subsystem or pathway that their identifiers have in BiGG, VMH, KEGG or MetaCyc, so a group may be only a fragment of its pathway.

- Betaine aldehyde + H2O + NADP+ → Glycine betaine + 2 H+ + NADPH in the cytosol. Betaine-aldehyde dehydrogenase (EC 1.2.1.8), encoded by k141_127_20. Rhea 30067, 30068; KEGG R02566; MetaNetX MNXR96238.
- Choline sulfate + H2O → Choline + H+ + Sulfate in the cytosol. CHOLINE-SULFATASE-RXN (EC 3.1.6.6), no gene assigned. Rhea 20820, 20821; KEGG R01028; MetaNetX MNXR96704.
- L-Carnitine + NAD+ → 3 dehydrocarnitine + H+ + NADH in the cytosol. Carnitine 3 dehydrogenase, no gene assigned.
- 3 dehydrocarnitine + Succinyl-CoA → 3 dehydrocarnitine coenzyme A + Succinate in the cytosol. 3 oxoacid CoA transferase  Succinyl CoA dehydrocarnitine, no gene assigned.
- CoA + 3 dehydrocarnitine coenzyme A ⇌ Acetyl-CoA + Glycine betaine coenzyme A in the cytosol. Glycine betaine CoA C acetyltransferase, encoded by k141_49_93.
- Glycine betaine coenzyme A + H2O → CoA + Glycine betaine + H+ in the cytosol. Glycine betaine CoA thioesterase, no gene assigned.
- Gamma-glutamyl-gamma-butyraldehyde + H2O + NAD+ ⇌ Gamma-glutamyl-gamma aminobutyric acid + 2 H+ + NADH in the cytosol. Gamma glutamyl gamma aminobutyric acid dehydrogenase, no gene assigned.

Genes: k141_127_20, k141_49_93